iJN1463_naringenin_mod (SBGlab/introduccion_a_FLYCOP): Aromatic Compounds Degradation, Nicotinic acid pathway
Organism: Pseudomonas putida KT2440
6 reactions and 7 genes.
The model file names no subsystems; reactions are grouped by the subsystem or pathway that their identifiers have in BiGG, VMH, KEGG or MetaCyc, so a group may be only a fragment of its pathway.

reaction | equation | compartment | EC | gene rule | PMID
NACHY: Nicotinic acid 6 Hydroxylase | 0.5 O2 + Nicotinate -> 6-Hydroxynicotinate | cytosol | - | PP_3947 and PP_3948 | -
6HNACMO: 6 hydroxynicotinic acid monooxygenase | 6-Hydroxynicotinate + 2 H+ + O2 + NADH -> CO2 + 2,5-Dihydroxypyridine + H2O + NAD+ | cytosol | 1.14.13.114 | PP_3944 | -
PYRDOX: 2 5 dihydroxypyridine dioxygenase | 2,5-Dihydroxypyridine + O2 -> H+ + N-Formyl maleamic acid | cytosol | 1.13.11.9 | PP_3945 | -
NFMLDF: N Formyl maleate deformylase | H2O + N-Formyl maleamic acid -> Formate + H+ + Maleamate | cytosol | 3.5.1.106 | PP_3943 | -
PYRZAM: Pyrazinamidase | H2O + Maleamate -> Maleate + Ammonium | cytosol | 3.5.1.107 | PP_3941 | -
MALEI: Maleate cis trans isomerase | Maleate <-> Fumarate | cytosol | 5.2.1.1 | PP_3942 | -